KBase model GCF_000017565.1: Inorganic Ion Transport and Metabolism
Organism: Parvibaculum lavamentivorans DS-1
8 reactions and 20 genes.
The model file names no subsystems; reactions are grouped by the subsystem or pathway that their identifiers have in BiGG, VMH, KEGG or MetaCyc, so a group may be only a fragment of its pathway.

reaction | equation | compartment | EC | gene rule | PMID
Cadmium-translocating P-type ATPase | H2O [cytosol] + ATP [cytosol] + Cd2+ [cytosol] => ADP [cytosol] + Phosphate [cytosol] + H+ [cytosol] + Cd2+ [extracellular space] | several | 3.6.3.3, 3.6.3.46, 3.A.3.-.- | PLAV_RS17220 and PLAV_RS17110 and PLAV_RS17145 and PLAV_RS01785 and PLAV_RS01960 | -
phosphate-transporting ATPase | H2O [cytosol] + ATP [cytosol] + Phosphate [extracellular space] <=> ADP [cytosol] + 2 Phosphate [cytosol] + H+ [cytosol] | several | 3.6.3.27, 3.A.1.7.-, 7.3.2.1 | PLAV_RS02020 and PLAV_RS02005 and PLAV_RS02015 and PLAV_RS00245 and PLAV_RS02010 | -
zinc transport via ABC system | H2O [cytosol] + ATP [cytosol] + Zn2+ [extracellular space] => ADP [cytosol] + Phosphate [cytosol] + Zn2+ [cytosol] + H+ [cytosol] | several | 3.A.1.15.-, 7.2.2.s | PLAV_RS11290 and PLAV_RS11300 and PLAV_RS11295 | -
K(+)-importing ATPase | H2O [cytosol] + ATP [cytosol] + K+ [extracellular space] => ADP [cytosol] + Phosphate [cytosol] + H+ [cytosol] + K+ [cytosol] | several | 3.6.3.10, 3.6.3.12, 7.2.2.d | PLAV_RS05155 or PLAV_RS05160 or PLAV_RS05165 | -
sulfate-transporting ATPase | H2O [cytosol] + ATP [cytosol] + Sulfate [extracellular space] => ADP [cytosol] + Phosphate [cytosol] + Sulfate [cytosol] + H+ [cytosol] | several | 3.6.3.25 | PLAV_RS10505 and PLAV_RS10515 and PLAV_RS10495 and PLAV_RS10500 | -
ATP phosphohydrolase (ferric-ion-transporting) | H2O [cytosol] + ATP [cytosol] + fe3 [extracellular space] => ADP [cytosol] + Phosphate [cytosol] + H+ [cytosol] + fe3 [cytosol] | several | 3.6.3.30, 7.2.2.e | - | -
Mercury (Hg+2) ABC transporter | H2O [cytosol] + ATP [cytosol] + Hg2+ [cytosol] => ADP [cytosol] + Phosphate [cytosol] + H+ [cytosol] + Hg2+ [extracellular space] | several | - | PLAV_RS17220 and PLAV_RS17110 and PLAV_RS17145 and PLAV_RS01785 and PLAV_RS01960 | -
thiosulfate transport via ABC system | H2O [cytosol] + ATP [cytosol] + H2S2O3 [extracellular space] => ADP [cytosol] + Phosphate [cytosol] + H+ [cytosol] + H2S2O3 [cytosol] | several | 3.6.3.25, 7.3.2.d | PLAV_RS10515 or PLAV_RS10495 | -